A KEGG organism pathway
Organism: Desulfobulbus oligotrophicus (Prokaryotes > Bacteria > Thermodesulfobacteriota > Desulfobulbus) (part 1 of 2)
Derived from the reference map by orthology, which does not show that the pathway is active here.

Reaction sequence 1
1. Pyruvate <=> (S)-2-Acetolactate. (S)-2-Acetolactate + CO2 <=> 2 Pyruvate (R00226, EC 2.2.1.6). Catalysed by acetolactate synthase I/II/III large subunit: ilvB (HP555_00410); acetolactate synthase I/III small subunit: ilvN (HP555_00415).
2. (S)-2-Acetolactate <=> 3-Hydroxy-3-methyl-2-oxobutanoic acid (R05071, EC 1.1.1.86). Catalysed by ketol-acid reductoisomerase: ilvC (HP555_03430).
3. 3-Hydroxy-3-methyl-2-oxobutanoic acid <=> (R)-2,3-Dihydroxy-3-methylbutanoate. (R)-2,3-Dihydroxy-3-methylbutanoate + NADP+ <=> 3-Hydroxy-3-methyl-2-oxobutanoic acid + NADPH + H+ (R04440, EC 1.1.1.86). Catalysed by ketol-acid reductoisomerase: ilvC.
* Alternative to steps 2-3: (S)-2-Acetolactate => (R)-2,3-Dihydroxy-3-methylbutanoate. (R)-2,3-Dihydroxy-3-methylbutanoate + NADP+ <=> (S)-2-Acetolactate + NADPH + H+ (R04439, EC 1.1.1.86). Catalysed by ketol-acid reductoisomerase: ilvC.
4. (R)-2,3-Dihydroxy-3-methylbutanoate <=> 3-Methyl-2-oxobutanoic acid. (R)-2,3-Dihydroxy-3-methylbutanoate <=> 3-Methyl-2-oxobutanoic acid + H2O (R04441, EC 4.2.1.9). Catalysed by dihydroxy-acid dehydratase: ilvD (HP555_01165).
5. 3-Methyl-2-oxobutanoic acid <=> L-Valine. L-Valine + 2-Oxoglutarate <=> 3-Methyl-2-oxobutanoic acid + L-Glutamate (R01214, EC 2.6.1.42). Catalysed by branched-chain amino acid aminotransferase: HP555_04915.
6. New starting compound: 2-Oxobutanoate <=> (S)-2-Aceto-2-hydroxybutanoate. Pyruvate + 2-Oxobutanoate <=> (S)-2-Aceto-2-hydroxybutanoate + CO2 (R08648, EC 2.2.1.6). Catalysed by acetolactate synthase I/II/III large subunit: ilvB; acetolactate synthase I/III small subunit: ilvN.
7. (S)-2-Aceto-2-hydroxybutanoate <=> (R)-3-Hydroxy-3-methyl-2-oxopentanoate (R05069, EC 1.1.1.86). Catalysed by ketol-acid reductoisomerase: ilvC.
8. (R)-3-Hydroxy-3-methyl-2-oxopentanoate <=> (R)-2,3-Dihydroxy-3-methylpentanoate. (R)-2,3-Dihydroxy-3-methylpentanoate + NADP+ <=> (R)-3-Hydroxy-3-methyl-2-oxopentanoate + NADPH + H+ (R05068, EC 1.1.1.86). Catalysed by ketol-acid reductoisomerase: ilvC.
9. (R)-2,3-Dihydroxy-3-methylpentanoate <=> (S)-3-Methyl-2-oxopentanoic acid. (R)-2,3-Dihydroxy-3-methylpentanoate <=> (S)-3-Methyl-2-oxopentanoic acid + H2O (R05070, EC 4.2.1.9). Catalysed by dihydroxy-acid dehydratase: ilvD.
10. (S)-3-Methyl-2-oxopentanoic acid <=> L-Isoleucine. L-Isoleucine + 2-Oxoglutarate <=> (S)-3-Methyl-2-oxopentanoic acid + L-Glutamate (R02199, EC 2.6.1.42). Catalysed by branched-chain amino acid aminotransferase: HP555_04915.

Reaction sequence 2
1. L-Aspartate <=> 4-Phospho-L-aspartate. ATP + L-Aspartate <=> ADP + 4-Phospho-L-aspartate (R00480, EC 2.7.2.4). Catalysed by aspartate kinase: HP555_10525.
2. 4-Phospho-L-aspartate <=> L-Aspartate 4-semialdehyde. L-Aspartate 4-semialdehyde + Orthophosphate + NADP+ <=> 4-Phospho-L-aspartate + NADPH + H+ (R02291, EC 1.2.1.11). Catalysed by aspartate-semialdehyde dehydrogenase: asd (HP555_08170).
3. L-Aspartate 4-semialdehyde <=> (2S,4S)-4-Hydroxy-2,3,4,5-tetrahydrodipicolinate. L-Aspartate 4-semialdehyde + Pyruvate <=> (2S,4S)-4-Hydroxy-2,3,4,5-tetrahydrodipicolinate + H2O (R10147, EC 4.3.3.7). Catalysed by 4-hydroxy-tetrahydrodipicolinate synthase: HP555_02645.
4. (2S,4S)-4-Hydroxy-2,3,4,5-tetrahydrodipicolinate <=> 2,3,4,5-Tetrahydrodipicolinate. 2,3,4,5-Tetrahydrodipicolinate + NAD+ + H2O <=> (2S,4S)-4-Hydroxy-2,3,4,5-tetrahydrodipicolinate + NADH + H+ (R04198, EC 1.17.1.8). Catalysed by 4-hydroxy-tetrahydrodipicolinate reductase: HP555_02640. Alternatively: 2,3,4,5-Tetrahydrodipicolinate + NADP+ + H2O <=> (2S,4S)-4-Hydroxy-2,3,4,5-tetrahydrodipicolinate + NADPH + H+ (R04199, EC 1.17.1.8). Catalysed by 4-hydroxy-tetrahydrodipicolinate reductase: HP555_02640.
5. 2,3,4,5-Tetrahydrodipicolinate <=> LL-2,6-Diaminoheptanedioate. LL-2,6-Diaminoheptanedioate + 2-Oxoglutarate <=> 2,3,4,5-Tetrahydrodipicolinate + L-Glutamate + H2O (R07613, EC 2.6.1.83). Catalysed by LL-diaminopimelate aminotransferase: HP555_04160.
6. LL-2,6-Diaminoheptanedioate <=> meso-2,6-Diaminoheptanedioate (R02735, EC 5.1.1.7). Catalysed by diaminopimelate epimerase: HP555_02650.
7. meso-2,6-Diaminoheptanedioate <=> L-Lysine. meso-2,6-Diaminoheptanedioate <=> L-Lysine + CO2 (R00451, EC 4.1.1.20). Catalysed by diaminopimelate decarboxylase: HP555_12635.

Reaction sequence 3
1. Phosphoenolpyruvate + D-Erythrose 4-phosphate <=> 2-Dehydro-3-deoxy-D-arabino-heptonate 7-phosphate. Phosphoenolpyruvate + D-Erythrose 4-phosphate + H2O <=> 2-Dehydro-3-deoxy-D-arabino-heptonate 7-phosphate + Orthophosphate (R01826, EC 2.5.1.54). Catalysed by 3-deoxy-7-phosphoheptulonate synthase: HP555_02710.
2. 2-Dehydro-3-deoxy-D-arabino-heptonate 7-phosphate <=> 3-Dehydroquinate. 2-Dehydro-3-deoxy-D-arabino-heptonate 7-phosphate <=> 3-Dehydroquinate + Orthophosphate (R03083, EC 4.2.3.4). Catalysed by 3-dehydroquinate synthase: aroB (HP555_08580).
3. 3-Dehydroquinate <=> 3-Dehydroshikimate. 3-Dehydroquinate <=> 3-Dehydroshikimate + H2O (R03084, EC 4.2.1.10). Catalysed by 3-dehydroquinate dehydratase I: aroD (HP555_05165).
4. 3-Dehydroshikimate <=> Shikimate. Shikimate + NADP+ <=> 3-Dehydroshikimate + NADPH + H+ (R02413, EC 1.1.1.25). Catalysed by shikimate dehydrogenase: HP555_05170.
5. Shikimate <=> Shikimate 3-phosphate. ATP + Shikimate <=> ADP + Shikimate 3-phosphate (R02412, EC 2.7.1.71). Catalysed by shikimate kinase: HP555_06560, HP555_13060.
6. Shikimate 3-phosphate <=> 5-O-(1-Carboxyvinyl)-3-phosphoshikimate. Phosphoenolpyruvate + Shikimate 3-phosphate <=> Orthophosphate + 5-O-(1-Carboxyvinyl)-3-phosphoshikimate (R03460, EC 2.5.1.19). Catalysed by 3-phosphoshikimate 1-carboxyvinyltransferase: aroA (HP555_05175).
7. 5-O-(1-Carboxyvinyl)-3-phosphoshikimate <=> Chorismate. 5-O-(1-Carboxyvinyl)-3-phosphoshikimate <=> Chorismate + Orthophosphate (R01714, EC 4.2.3.5). Catalysed by chorismate synthase: aroC (HP555_07020).

Reaction sequence 4
1. 3-Methyl-2-oxobutanoic acid + Acetyl-CoA <=> alpha-Isopropylmalate. alpha-Isopropylmalate + CoA <=> Acetyl-CoA + 3-Methyl-2-oxobutanoic acid + H2O (R01213, EC 2.3.3.13). Catalysed by 2-isopropylmalate synthase: HP555_10520, leuA (HP555_12555).
2. alpha-Isopropylmalate <=> (2R,3S)-3-Isopropylmalate. alpha-Isopropylmalate <=> 2-Isopropylmaleate + H2O (R03968, EC 4.2.1.33). Catalysed by 3-isopropylmalate/(R)-2-methylmalate dehydratase large subunit: HP555_13840; 3-isopropylmalate/(R)-2-methylmalate dehydratase small subunit: HP555_13845. Then: (2R,3S)-3-Isopropylmalate <=> 2-Isopropylmaleate + H2O (R04001, EC 4.2.1.33). Catalysed by 3-isopropylmalate/(R)-2-methylmalate dehydratase large subunit: HP555_13840; 3-isopropylmalate/(R)-2-methylmalate dehydratase small subunit: HP555_13845.
3. (2R,3S)-3-Isopropylmalate => 4-Methyl-2-oxopentanoate. (2R,3S)-3-Isopropylmalate + NAD+ <=> (2S)-2-Isopropyl-3-oxosuccinate + NADH + H+ (R04426, EC 1.1.1.85). Catalysed by 3-isopropylmalate dehydrogenase: leuB (HP555_08160). Then: 4-Methyl-2-oxopentanoate + CO2 <=> (2S)-2-Isopropyl-3-oxosuccinate (R01652). Non-enzymatic.

Reaction sequence 5
1. D-Glucose 1-phosphate <=> dTDP-glucose. dTTP + D-Glucose 1-phosphate <=> Diphosphate + dTDP-glucose (R02328, EC 2.7.7.24). Catalysed by glucose-1-phosphate thymidylyltransferase: rfbA (HP555_04680).
2. dTDP-glucose <=> dTDP-4-oxo-6-deoxy-D-glucose. dTDP-glucose <=> dTDP-4-oxo-6-deoxy-D-glucose + H2O (R06513, EC 4.2.1.46). Catalysed by dTDP-glucose 4,6-dehydratase: rfbB (HP555_04670).
3. dTDP-4-oxo-6-deoxy-D-glucose <=> dTDP-4-dehydro-beta-L-rhamnose (R06514, EC 5.1.3.13). Catalysed by dTDP-4-dehydrorhamnose 3,5-epimerase: rfbC (HP555_04685).
4. dTDP-4-dehydro-beta-L-rhamnose <=> dTDP-L-rhamnose. dTDP-L-rhamnose + NADP+ <=> dTDP-4-dehydro-beta-L-rhamnose + NADPH + H+ (R02777, EC 1.1.1.133). Catalysed by dTDP-4-dehydrorhamnose reductase: rfbD (HP555_04675).

Reaction sequence 6
1. L-Serine <=> O-Acetyl-L-serine. L-Serine + Acetyl-CoA <=> O-Acetyl-L-serine + CoA (R00586, EC 2.3.1.30). Catalysed by serine O-acetyltransferase: HP555_01895, HP555_03355.
2. O-Acetyl-L-serine + Hydrogen sulfide <=> L-Cysteine. O-Acetyl-L-serine + Hydrogen sulfide <=> L-Cysteine + Acetate (R00897, EC 2.5.1.47). Catalysed by cysteine synthase: cysK (HP555_03360).

Reaction sequence 7 (genes listed for only part of it)
1. 5-Phospho-alpha-D-ribose 1-diphosphate <=> 1-(5-Phospho-D-ribosyl)-ATP. 1-(5-Phospho-D-ribosyl)-ATP + Diphosphate <=> ATP + 5-Phospho-alpha-D-ribose 1-diphosphate (R01071, EC 2.4.2.17). Catalysed by ATP phosphoribosyltransferase: HP555_10305.
2. 1-(5-Phospho-D-ribosyl)-ATP <=> Phosphoribosyl-AMP. Reaction R04035. No gene is listed for this step.
3. Phosphoribosyl-AMP <=> 5-(5-Phospho-D-ribosylaminoformimino)-1-(5-phosphoribosyl)-imidazole-4-carboxamide. Phosphoribosyl-AMP + H2O <=> 5-(5-Phospho-D-ribosylaminoformimino)-1-(5-phosphoribosyl)-imidazole-4-carboxamide (R04037, EC 3.5.4.19). Catalysed by phosphoribosyl-AMP cyclohydrolase: hisI (HP555_10300).
4. 5-(5-Phospho-D-ribosylaminoformimino)-1-(5-phosphoribosyl)-imidazole-4-carboxamide <=> N-(5'-Phospho-D-1'-ribulosylformimino)-5-amino-1-(5''-phospho-D-ribosyl)-4-imidazolecarboxamide (R04640, EC 5.3.1.16). Catalysed by phosphoribosylformimino-5-aminoimidazole carboxamide ribotide isomerase: hisA (HP555_05090).
5. N-(5'-Phospho-D-1'-ribulosylformimino)-5-amino-1-(5''-phospho-D-ribosyl)-4-imidazolecarboxamide <=> D-erythro-1-(Imidazol-4-yl)glycerol 3-phosphate. N-(5'-Phospho-D-1'-ribulosylformimino)-5-amino-1-(5''-phospho-D-ribosyl)-4-imidazolecarboxamide + L-Glutamine <=> D-erythro-1-(Imidazol-4-yl)glycerol 3-phosphate + 1-(5'-Phosphoribosyl)-5-amino-4-imidazolecarboxamide + L-Glutamate (R04558, EC 4.3.2.10). Catalysed by imidazole glycerol-phosphate synthase: hisF (HP555_13735).
6. D-erythro-1-(Imidazol-4-yl)glycerol 3-phosphate <=> 3-(Imidazol-4-yl)-2-oxopropyl phosphate. D-erythro-1-(Imidazol-4-yl)glycerol 3-phosphate <=> 3-(Imidazol-4-yl)-2-oxopropyl phosphate + H2O (R03457, EC 4.2.1.19). Catalysed by imidazoleglycerol-phosphate dehydratase: hisB (HP555_12895).
7. 3-(Imidazol-4-yl)-2-oxopropyl phosphate <=> L-Histidinol phosphate. L-Histidinol phosphate + 2-Oxoglutarate <=> 3-(Imidazol-4-yl)-2-oxopropyl phosphate + L-Glutamate (R03243, EC 2.6.1.9). Catalysed by histidinol-phosphate aminotransferase: HP555_04080.
8. L-Histidinol phosphate <=> L-Histidinol. L-Histidinol phosphate + H2O <=> L-Histidinol + Orthophosphate (R03013, EC 3.1.3.15). Catalysed by histidinol-phosphatase (PHP family): HP555_00495.
9. L-Histidinol <=> L-Histidinal. L-Histidinol + NAD+ <=> L-Histidinal + NADH + H+ (R03012, EC 1.1.1.23). Catalysed by histidinol dehydrogenase: hisD (HP555_08150).
10. L-Histidinal <=> L-Histidine. L-Histidinal + H2O + NAD+ <=> L-Histidine + NADH + H+ (R01163, EC 1.1.1.23). Catalysed by histidinol dehydrogenase: hisD.

Reaction sequence 8 (genes listed for only part of it)
1. L-Glutamate <=> L-Glutamyl-tRNA(Glu). tRNA(Glu) + L-Glutamate + ATP <=> L-Glutamyl-tRNA(Glu) + Diphosphate + AMP (R05578, EC 6.1.1.17). Catalysed by glutamyl-tRNA synthetase: HP555_00150.
2. L-Glutamyl-tRNA(Glu) <=> (S)-4-Amino-5-oxopentanoate. L-Glutamyl-tRNA(Glu) + NADPH + H+ <=> (S)-4-Amino-5-oxopentanoate + tRNA(Glu) + NADP+ (R04109, EC 1.2.1.70). Catalysed by glutamyl-tRNA reductase: HP555_05895.
3. (S)-4-Amino-5-oxopentanoate <=> 5-Aminolevulinate. 5-Aminolevulinate <=> (S)-4-Amino-5-oxopentanoate (R02272, EC 5.4.3.8). Catalysed by glutamate-1-semialdehyde 2,1-aminomutase: hemL (HP555_06480).
4. 5-Aminolevulinate <=> Porphobilinogen. 2 5-Aminolevulinate <=> Porphobilinogen + 2 H2O (R00036, EC 4.2.1.24). Catalysed by porphobilinogen synthase: hemB (HP555_12840).
5. Porphobilinogen <=> Hydroxymethylbilane. 4 Porphobilinogen + H2O <=> Hydroxymethylbilane + 4 Ammonia (R00084, EC 2.5.1.61). Catalysed by hydroxymethylbilane synthase: hemC (HP555_00580).
6. Hydroxymethylbilane <=> Uroporphyrinogen III. Hydroxymethylbilane <=> Uroporphyrinogen III + H2O (R03165, EC 4.2.1.75). Catalysed by uroporphyrinogen III methyltransferase / synthase: cobA (HP555_00585).
7. Uroporphyrinogen III <=> Coproporphyrinogen III. Uroporphyrinogen III <=> Coproporphyrinogen III + 4 CO2 (R03197, EC 4.1.1.37). Catalysed by uroporphyrinogen decarboxylase: hemE (HP555_07825).
8. Coproporphyrinogen III <=> Protoporphyrinogen IX. Reaction R03220 or R06895. No gene is listed for this step.
9. Protoporphyrinogen IX <=> Protoporphyrin. Protoporphyrinogen IX + 3 Oxygen <=> Protoporphyrin + 3 Hydrogen peroxide (R03222, EC 1.3.3.4). Catalysed by protoporphyrinogen/coproporphyrinogen III oxidase: hemG (HP555_02810).
10. Protoporphyrin <=> Heme. Protoporphyrin + Fe2+ <=> Heme + 2 H+ (R00310, EC 4.98.1.1). Catalysed by protoporphyrin/coproporphyrin ferrochelatase: hemH (HP555_06950).

Reaction sequence 9 (genes listed for only part of it)
1. GTP <=> 2,5-Diamino-6-(5-phospho-D-ribosylamino)pyrimidin-4(3H)-one. GTP + 4 H2O <=> Formate + 2,5-Diamino-6-(5-phospho-D-ribosylamino)pyrimidin-4(3H)-one + 2 Orthophosphate (R00425, EC 3.5.4.25). Catalysed by 3,4-dihydroxy 2-butanone 4-phosphate synthase / GTP cyclohydrolase II: HP555_07410.
2. 2,5-Diamino-6-(5-phospho-D-ribosylamino)pyrimidin-4(3H)-one <=> 5-Amino-6-(5'-phosphoribosylamino)uracil. 2,5-Diamino-6-(5-phospho-D-ribosylamino)pyrimidin-4(3H)-one + H2O <=> 5-Amino-6-(5'-phosphoribosylamino)uracil + Ammonia (R03459, EC 3.5.4.26). Catalysed by diaminohydroxyphosphoribosylaminopyrimidine deaminase / 5-amino-6-(5-phosphoribosylamino)uracil reductase: ribD (HP555_11930).
3. 5-Amino-6-(5'-phosphoribosylamino)uracil <=> 5-Amino-6-(5'-phospho-D-ribitylamino)uracil. 5-Amino-6-(5'-phospho-D-ribitylamino)uracil + NADP+ <=> 5-Amino-6-(5'-phosphoribosylamino)uracil + NADPH + H+ (R03458, EC 1.1.1.193). Catalysed by diaminohydroxyphosphoribosylaminopyrimidine deaminase / 5-amino-6-(5-phosphoribosylamino)uracil reductase: ribD.
4. 5-Amino-6-(5'-phospho-D-ribitylamino)uracil <=> 5-Amino-6-(1-D-ribitylamino)uracil. Reaction R07280. No gene is listed for this step.
5. New starting compound: D-Ribulose 5-phosphate <=> L-3,4-Dihydroxybutan-2-one 4-phosphate. D-Ribulose 5-phosphate <=> L-3,4-Dihydroxybutan-2-one 4-phosphate + Formate (R07281, EC 4.1.99.12). Catalysed by 3,4-dihydroxy 2-butanone 4-phosphate synthase / GTP cyclohydrolase II: HP555_07410.
6. 5-Amino-6-(1-D-ribitylamino)uracil + L-3,4-Dihydroxybutan-2-one 4-phosphate <=> 6,7-Dimethyl-8-(D-ribityl)lumazine. 5-Amino-6-(1-D-ribitylamino)uracil + L-3,4-Dihydroxybutan-2-one 4-phosphate <=> 6,7-Dimethyl-8-(D-ribityl)lumazine + 2 H2O + Orthophosphate (R04457, EC 2.5.1.78). Catalysed by 6,7-dimethyl-8-ribityllumazine synthase: HP555_07415.
7. 6,7-Dimethyl-8-(D-ribityl)lumazine <=> Riboflavin. 2 6,7-Dimethyl-8-(D-ribityl)lumazine <=> Riboflavin + 5-Amino-6-(1-D-ribitylamino)uracil (R00066, EC 2.5.1.9). Catalysed by riboflavin synthase: HP555_07405.
8. Riboflavin <=> FMN. ATP + Riboflavin <=> ADP + FMN (R00549, EC 2.7.1.26). Catalysed by riboflavin kinase / FMN adenylyltransferase: HP555_07385.
9. FMN <=> FAD. ATP + FMN <=> Diphosphate + FAD (R00161, EC 2.7.7.2). Catalysed by riboflavin kinase / FMN adenylyltransferase: HP555_07385.

Reaction sequence 10 (genes listed for only part of it)
1. D-Glyceraldehyde 3-phosphate + Pyruvate <=> 1-Deoxy-D-xylulose 5-phosphate. Pyruvate + D-Glyceraldehyde 3-phosphate <=> 1-Deoxy-D-xylulose 5-phosphate + CO2 (R05636, EC 2.2.1.7). Catalysed by 1-deoxy-D-xylulose-5-phosphate synthase: HP555_00045.
2. 1-Deoxy-D-xylulose 5-phosphate <=> 2-C-Methyl-D-erythritol 4-phosphate. 2-C-Methyl-D-erythritol 4-phosphate + NADP+ <=> 1-Deoxy-D-xylulose 5-phosphate + NADPH + H+ (R05688, EC 1.1.1.267). Catalysed by 1-deoxy-D-xylulose-5-phosphate reductoisomerase: HP555_07740.
3. 2-C-Methyl-D-erythritol 4-phosphate <=> 4-(Cytidine 5'-diphospho)-2-C-methyl-D-erythritol. 2-C-Methyl-D-erythritol 4-phosphate + CTP <=> 4-(Cytidine 5'-diphospho)-2-C-methyl-D-erythritol + Diphosphate (R05633, EC 2.7.7.60). Catalysed by 2-C-methyl-D-erythritol 4-phosphate cytidylyltransferase: ispD (HP555_04865).
4. 4-(Cytidine 5'-diphospho)-2-C-methyl-D-erythritol <=> 2-Phospho-4-(cytidine 5'-diphospho)-2-C-methyl-D-erythritol. 4-(Cytidine 5'-diphospho)-2-C-methyl-D-erythritol + ATP <=> 2-Phospho-4-(cytidine 5'-diphospho)-2-C-methyl-D-erythritol + ADP (R05634, EC 2.7.1.148). Catalysed by 4-diphosphocytidyl-2-C-methyl-D-erythritol kinase: ispE (HP555_00140).
5. 2-Phospho-4-(cytidine 5'-diphospho)-2-C-methyl-D-erythritol <=> 2-C-Methyl-D-erythritol 2,4-cyclodiphosphate. 2-Phospho-4-(cytidine 5'-diphospho)-2-C-methyl-D-erythritol <=> 2-C-Methyl-D-erythritol 2,4-cyclodiphosphate + CMP (R05637, EC 4.6.1.12). Catalysed by 2-C-methyl-D-erythritol 2,4-cyclodiphosphate synthase: HP555_04860.
6. 2-C-Methyl-D-erythritol 2,4-cyclodiphosphate <=> 1-Hydroxy-2-methyl-2-butenyl 4-diphosphate. 2-C-Methyl-D-erythritol 2,4-cyclodiphosphate + 2 Reduced ferredoxin <=> 1-Hydroxy-2-methyl-2-butenyl 4-diphosphate + H2O + 2 Oxidized ferredoxin (R08689, EC 1.17.7.1). Catalysed by (E)-4-hydroxy-3-methylbut-2-enyl-diphosphate synthase: ispG (HP555_07755). Alternatively: 1-Hydroxy-2-methyl-2-butenyl 4-diphosphate + H2O + Oxidized flavodoxin <=> 2-C-Methyl-D-erythritol 2,4-cyclodiphosphate + Reduced flavodoxin (R10859, EC 1.17.7.3). Catalysed by (E)-4-hydroxy-3-methylbut-2-enyl-diphosphate synthase: ispG.
7. 1-Hydroxy-2-methyl-2-butenyl 4-diphosphate <=> Isopentenyl diphosphate. 1-Hydroxy-2-methyl-2-butenyl 4-diphosphate + 2 Reduced ferredoxin + 2 H+ <=> Isopentenyl diphosphate + 2 Oxidized ferredoxin + H2O (R05884, EC 1.17.7.4). Catalysed by 4-hydroxy-3-methylbut-2-en-1-yl diphosphate reductase: ispH (HP555_00625).
8. Isopentenyl diphosphate <=> Dimethylallyl diphosphate. Reaction R01123. No gene is listed for this step.

Reaction sequence 11 (genes listed for only part of it)
1. L-Glutamyl-tRNA(Glu) <=> (S)-4-Amino-5-oxopentanoate. Reaction R04109 (HP555_05895), as in step 2 of reaction sequence 8.
2. (S)-4-Amino-5-oxopentanoate <=> 5-Aminolevulinate. Reaction R02272 (hemL), as in step 3 of reaction sequence 8.
3. 5-Aminolevulinate <=> Porphobilinogen. Reaction R00036 (hemB), as in step 4 of reaction sequence 8.
4. Porphobilinogen <=> Hydroxymethylbilane. Reaction R00084 (hemC), as in step 5 of reaction sequence 8.
5. Hydroxymethylbilane <=> Uroporphyrinogen III. Reaction R03165 (cobA), as in step 6 of reaction sequence 8.
6. Uroporphyrinogen III <=> Precorrin 2. 2 S-Adenosyl-L-methionine + Uroporphyrinogen III <=> 2 S-Adenosyl-L-homocysteine + Precorrin 2 (R03194, EC 2.1.1.107). Catalysed by uroporphyrinogen III methyltransferase / synthase: cobA.
7. Precorrin 2 <=> Sirohydrochlorin. Precorrin 2 + NAD+ <=> Sirohydrochlorin + NADH + H+ (R03947, EC 1.3.1.76). Catalysed by precorrin-2 dehydrogenase: HP555_05885.
8. Sirohydrochlorin <=> Siroheme. Reaction R02864. No gene is listed for this step.

Reaction sequence 12
1. Chorismate <=> Anthranilate. Chorismate + Ammonia <=> Anthranilate + Pyruvate + H2O (R00985, EC 4.1.3.27). Catalysed by anthranilate synthase component I: trpE (HP555_09275). Alternatively: Chorismate + L-Glutamine <=> Anthranilate + Pyruvate + L-Glutamate (R00986, EC 4.1.3.27). Catalysed by anthranilate synthase component I: trpE.
2. Anthranilate <=> N-(5-Phospho-D-ribosyl)anthranilate. N-(5-Phospho-D-ribosyl)anthranilate + Diphosphate <=> Anthranilate + 5-Phospho-alpha-D-ribose 1-diphosphate (R01073, EC 2.4.2.18). Catalysed by anthranilate phosphoribosyltransferase: trpD (HP555_09285).
3. N-(5-Phospho-D-ribosyl)anthranilate <=> 1-(2-Carboxyphenylamino)-1-deoxy-D-ribulose 5-phosphate (R03509, EC 5.3.1.24). Catalysed by phosphoribosylanthranilate isomerase: HP555_09295.
4. 1-(2-Carboxyphenylamino)-1-deoxy-D-ribulose 5-phosphate <=> Indoleglycerol phosphate. 1-(2-Carboxyphenylamino)-1-deoxy-D-ribulose 5-phosphate <=> Indoleglycerol phosphate + CO2 + H2O (R03508, EC 4.1.1.48). Catalysed by indole-3-glycerol phosphate synthase: trpC (HP555_09290).
5. Indoleglycerol phosphate <=> L-Tryptophan. L-Serine + Indoleglycerol phosphate <=> L-Tryptophan + D-Glyceraldehyde 3-phosphate + H2O (R02722, EC 4.2.1.20). Catalysed by tryptophan synthase alpha chain: HP555_13740; tryptophan synthase beta chain: trpB (HP555_13745); tryptophan synthase beta chain: HP555_13895.

Reaction sequence 13 (genes listed for only part of it)
1. L-Aspartate <=> 4-Phospho-L-aspartate. Reaction R00480 (HP555_10525), as in step 1 of reaction sequence 2.
2. 4-Phospho-L-aspartate <=> L-Aspartate 4-semialdehyde. Reaction R02291 (asd), as in step 2 of reaction sequence 2.
3. L-Aspartate 4-semialdehyde <=> L-Homoserine. L-Homoserine + NAD+ <=> L-Aspartate 4-semialdehyde + NADH + H+ (R01773, EC 1.1.1.3). Catalysed by homoserine dehydrogenase: HP555_00560. Alternatively: L-Homoserine + NADP+ <=> L-Aspartate 4-semialdehyde + NADPH + H+ (R01775, EC 1.1.1.3). Catalysed by homoserine dehydrogenase: HP555_00560.
4. L-Homoserine <=> O-Phospho-L-homoserine. Reaction R01771. No gene is listed for this step.
5. O-Phospho-L-homoserine <=> L-Threonine. O-Phospho-L-homoserine + H2O <=> L-Threonine + Orthophosphate (R01466, EC 4.2.3.1). Catalysed by threonine synthase: HP555_08025.

Reaction sequence 14 (genes listed for only part of it)
1. Ammonia <=> L-Glutamine. ATP + L-Glutamate + Ammonia <=> ADP + Orthophosphate + L-Glutamine (R00253, EC 6.3.1.2). Catalysed by glutamine synthetase: glnA (HP555_02425).
2. L-Glutamine <=> Carbamoyl phosphate. 2 ATP + L-Glutamine + HCO3- + H2O <=> 2 ADP + Orthophosphate + L-Glutamate + Carbamoyl phosphate (R00575, EC 6.3.5.5). Catalysed by carbamoyl-phosphate synthase large subunit: carB (HP555_12975); carbamoyl-phosphate synthase small subunit: carA (HP555_12980).
3. Carbamoyl phosphate <=> L-Citrulline. Carbamoyl phosphate + L-Ornithine <=> Orthophosphate + L-Citrulline (R01398, EC 2.1.3.3). Catalysed by ornithine carbamoyltransferase: argF (HP555_02670).
4. L-Citrulline <=> N-(L-Arginino)succinate. ATP + L-Citrulline + L-Aspartate <=> AMP + Diphosphate + N-(L-Arginino)succinate (R01954, EC 6.3.4.5). Catalysed by argininosuccinate synthase: HP555_02665.
5. N-(L-Arginino)succinate <=> L-Arginine. N-(L-Arginino)succinate <=> Fumarate + L-Arginine (R01086, EC 4.3.2.1). Catalysed by argininosuccinate lyase: argH (HP555_02660).
6. L-Arginine <=> CO2 + Ammonia. Reaction R13308. No gene is listed for this step.

Reaction sequence 15 (genes listed for only part of it)
1. Acetyl-CoA + Oxaloacetate <=> Citrate. Citrate + CoA <=> Acetyl-CoA + H2O + Oxaloacetate (R00351, EC 2.3.3.1, 2.3.3.5). Catalysed by citrate synthase: HP555_06935; 2-methylcitrate synthase: HP555_05930.
2. Citrate <=> cis-Aconitate. Citrate <=> cis-Aconitate + H2O (R01325, EC 4.2.1.3). Catalysed by aconitate hydratase 2 / 2-methylisocitrate dehydratase: HP555_05180; aconitate hydratase A / 2-methylisocitrate dehydratase: acnA (HP555_05035).
3. cis-Aconitate <=> Isocitrate. Isocitrate <=> cis-Aconitate + H2O (R01900, EC 4.2.1.3). Catalysed by aconitate hydratase 2 / 2-methylisocitrate dehydratase: HP555_05180; aconitate hydratase A / 2-methylisocitrate dehydratase: acnA.
4. Isocitrate <=> Glyoxylate. Reaction R00479. No gene is listed for this step.
5. Acetyl-CoA + Glyoxylate => (S)-Malate. Reaction R00472 or R00473 then R10612. No gene is listed for this step.
6. (S)-Malate <=> Oxaloacetate. (S)-Malate + NAD+ <=> Oxaloacetate + NADH + H+ (R00342, EC 1.1.1.37). Catalysed by malate dehydrogenase: HP555_06810.

Reaction sequence 16 (genes listed for only part of it)
1. L-Valine <=> 3-Methyl-2-oxobutanoic acid. Reaction R01214 (HP555_04915), as in step 5 of reaction sequence 1.
2. 3-Methyl-2-oxobutanoic acid <=> 2-Dehydropantoate. 5,10-Methylenetetrahydrofolate + 3-Methyl-2-oxobutanoic acid + H2O <=> Tetrahydrofolate + 2-Dehydropantoate (R01226, EC 2.1.2.11). Catalysed by 3-methyl-2-oxobutanoate hydroxymethyltransferase: panB (HP555_01310).
3. 2-Dehydropantoate <=> (R)-Pantoate. (R)-Pantoate + NADP+ <=> 2-Dehydropantoate + NADPH + H+ (R02472, EC 1.1.1.169). Catalysed by 2-dehydropantoate 2-reductase: HP555_01315, HP555_03815.
4. New starting compound: L-Aspartate <=> beta-Alanine. Reaction R00489. No gene is listed for this step.
5. (R)-Pantoate + beta-Alanine <=> Pantothenate. ATP + (R)-Pantoate + beta-Alanine <=> AMP + Diphosphate + Pantothenate (R02473, EC 6.3.2.1). Catalysed by pantoate--beta-alanine ligase: HP555_13545.

Reaction sequence 17 (genes listed for only part of it)
1. D-Glucose 1-phosphate <=> ADP-glucose. ATP + D-Glucose 1-phosphate <=> Diphosphate + ADP-glucose (R00948, EC 2.7.7.27). Catalysed by glucose-1-phosphate adenylyltransferase: HP555_02240, HP555_02245.
2. ADP-glucose <=> Amylose. ADP-glucose + Amylose <=> ADP + Amylose (R02421, EC 2.4.1.21). Catalysed by starch synthase: HP555_06565.
3. Amylose <=> Starch (R02110, EC 2.4.1.18). Catalysed by 1,4-alpha-glucan branching enzyme: glgB (HP555_12775).
4. Starch <=> Maltodextrin. Starch + n H2O <=> (n+1) Maltodextrin (R11261, EC 3.2.1.68). Catalysed by isoamylase: glgX (HP555_06205).
5. Maltodextrin <=> 1-alpha-D-[(1->4)-alpha-D-Glucosyl](n-1)-alpha-D-glucopyranoside. Reaction R01824. No gene is listed for this step.
6. 1-alpha-D-[(1->4)-alpha-D-Glucosyl](n-1)-alpha-D-glucopyranoside <=> alpha,alpha-Trehalose. Reaction R11256. No gene is listed for this step.

Reaction sequence 18
1. Dimethylallyl diphosphate + Isopentenyl diphosphate <=> Geranyl diphosphate. Dimethylallyl diphosphate + Isopentenyl diphosphate <=> Diphosphate + Geranyl diphosphate (R01658, EC 2.5.1.1). Catalysed by geranylgeranyl diphosphate synthase, type II: HP555_00040.
2. Geranyl diphosphate + Isopentenyl diphosphate <=> trans,trans-Farnesyl diphosphate. Geranyl diphosphate + Isopentenyl diphosphate <=> Diphosphate + trans,trans-Farnesyl diphosphate (R02003, EC 2.5.1.10). Catalysed by geranylgeranyl diphosphate synthase, type II: HP555_00040.
3. trans,trans-Farnesyl diphosphate + Isopentenyl diphosphate <=> Geranylgeranyl diphosphate. trans,trans-Farnesyl diphosphate + Isopentenyl diphosphate <=> Diphosphate + Geranylgeranyl diphosphate (R02061, EC 2.5.1.29). Catalysed by geranylgeranyl diphosphate synthase, type II: HP555_00040.

Further reactions
* Acetyl-CoA <=> Acetoacetyl-CoA. 2 Acetyl-CoA <=> CoA + Acetoacetyl-CoA (R00238, EC 2.3.1.9). Catalysed by acetyl-CoA C-acetyltransferase: HP555_06870, HP555_10140.
* trans-Anhydromevalonate 5-phosphate <=> Isopentenyl phosphate. trans-Anhydromevalonate 5-phosphate <=> Isopentenyl phosphate + CO2 (R12895, EC 4.1.1.126). Catalysed by flavin prenyltransferase: HP555_10445.
* 1,4-Dihydroxy-2-naphthoyl-CoA <=> 1,4-Dihydroxy-2-naphthoate. 1,4-Dihydroxy-2-naphthoyl-CoA + H2O <=> 1,4-Dihydroxy-2-naphthoate + CoA (R07262, EC 3.1.2.28). Catalysed by 1,4-dihydroxy-2-naphthoyl-CoA hydrolase: HP555_00510.
* 2-Phosphoglycolate <=> Glycolate. 2-Phosphoglycolate + H2O <=> Glycolate + Orthophosphate (R01334, EC 3.1.3.18). Catalysed by phosphoglycolate phosphatase: HP555_05575, HP555_06430, HP555_12790.
* Glycolate + Oxygen <=> Glyoxylate + Hydrogen peroxide (R00475, EC 1.1.3.15). Catalysed by glycolate dehydrogenase FAD-linked subunit: HP555_00820, HP555_08710; glycolate dehydrogenase iron-sulfur subunit: HP555_00825, HP555_08705.
* Hydrogen peroxide <=> Oxygen. 2 Hydrogen peroxide <=> Oxygen + 2 H2O (R00009, EC 1.11.1.6). Catalysed by catalase: HP555_11640.
* Glyoxylate + L-Glutamate <=> 2-Oxoglutarate + Glycine. Glycine + 2-Oxoglutarate <=> Glyoxylate + L-Glutamate (R00372, EC 2.6.1.-). Catalysed by 2-aminoadipate transaminase: HP555_13875.
* Glycine <=> L-Serine. 5,10-Methylenetetrahydrofolate + Glycine + H2O <=> Tetrahydrofolate + L-Serine (R00945, EC 2.1.2.1). Catalysed by glycine hydroxymethyltransferase: HP555_07960.
* Demethylmenaquinol <=> Menaquinol. Demethylmenaquinol + S-Adenosyl-L-methionine <=> Menaquinol + S-Adenosyl-L-homocysteine (R09736, EC 2.1.1.163). Catalysed by demethylmenaquinone methyltransferase / 2-methoxy-6-polyprenyl-1,4-benzoquinol methylase: HP555_10440.
* 4-Hydroxybenzoate + all-trans-Polyprenyl diphosphate <=> 4-Hydroxy-3-polyprenylbenzoate. all-trans-Polyprenyl diphosphate + 4-Hydroxybenzoate <=> 4-Hydroxy-3-polyprenylbenzoate + Diphosphate (R05000, EC 2.5.1.39). Catalysed by 4-hydroxybenzoate polyprenyltransferase: HP555_10450.
* 4-Hydroxy-3-polyprenylbenzoate <=> 2-Polyprenylphenol. 2-Polyprenylphenol + CO2 <=> 4-Hydroxy-3-polyprenylbenzoate (R04985, EC 4.1.1.98). Catalysed by flavin prenyltransferase: HP555_10445.
* 2-Methoxy-6-all-trans-polyprenyl-1,4-benzoquinol <=> 5-Methoxy-2-methyl-3-(all-trans-polyprenyl)benzene-1,4-diol. S-Adenosyl-L-methionine + 2-Methoxy-6-all-trans-polyprenyl-1,4-benzoquinol <=> S-Adenosyl-L-homocysteine + 5-Methoxy-2-methyl-3-(all-trans-polyprenyl)benzene-1,4-diol (R09737, EC 2.1.1.201). Catalysed by demethylmenaquinone methyltransferase / 2-methoxy-6-polyprenyl-1,4-benzoquinol methylase: HP555_10440.
* D-Fructose 6-phosphate <=> D-Mannose 6-phosphate. D-Mannose 6-phosphate <=> D-Fructose 6-phosphate (R00772, EC 5.3.1.8). Catalysed by mannose-1-phosphate guanylyltransferase / mannose-6-phosphate isomerase: HP555_02435.
* D-Mannose 1-phosphate <=> GDP-mannose. GTP + D-Mannose 1-phosphate <=> Diphosphate + GDP-mannose (R00885, EC 2.7.7.13). Catalysed by mannose-1-phosphate guanylyltransferase: HP555_13730; mannose-1-phosphate guanylyltransferase / mannose-6-phosphate isomerase: HP555_02435.
* Anthraniloyl-CoA <=> 2-Methylquinolin-4-ol. Anthraniloyl-CoA + 2 Malonyl-CoA <=> 2-Methylquinolin-4-ol + 3 CO2 + 3 CoA (R12049, EC 2.3.1.-). Catalysed by acyl carrier protein: HP555_05610, acpP (HP555_11950).
* Indoleglycerol phosphate <=> Indole. Indoleglycerol phosphate <=> Indole + D-Glyceraldehyde 3-phosphate (R02340, EC 4.2.1.20). Catalysed by tryptophan synthase alpha chain: HP555_13740; tryptophan synthase beta chain: trpB; tryptophan synthase beta chain: HP555_13895.
* L-Methionine <=> S-Adenosyl-L-methionine. Orthophosphate + Diphosphate + S-Adenosyl-L-methionine <=> ATP + L-Methionine + H2O (R00177, EC 2.5.1.6). Catalysed by S-adenosylmethionine synthetase: HP555_12955.

The pathway described above: Biosynthesis of secondary metabolites - Desulfobulbus oligotrophicus
KEGG pathway dog01110
Class: Pathway map
